SRR9275479.asm1 (Gibbons-Lab/2021_microbiome_course_data): Methionine Metabolism
Organism: an organism or community that the file does not name
27 reactions and 15 genes.
The model file names no subsystems; reactions are grouped by the subsystem or pathway that their identifiers have in BiGG, VMH, KEGG or MetaCyc, so a group may be only a fragment of its pathway.

- 1,2-Dihydroxy-5-(methylthio)pent-1-en-3-one + O2 → 4-Methylthio-2-oxobutanoate + Formate + H+ in the cytosol. Acireductone dioxygenase (EC 1.13.11.54), no gene assigned.
- 4-Methylthio-2-oxobutanoate + L-Glutamate ⇌ 2-Oxoglutarate + H+ + L-Methionine in the cytosol. Methionine transaminase (EC 2.6.1.5, 2.6.1.57), encoded by k141_35_247.
- ATP + H2O + L-Methionine → S-Adenosyl-L-methionine + Phosphate + Diphosphate in the cytosol. Methionine adenosyltransferase (EC 2.5.1.6), encoded by k141_28_86.
- S-Adenosyl-L-methionine + Cytosine ⇌ 5-Methylcytosine + S-Adenosyl-L-homocysteine + H+ in the cytosol. Cytosine 5 methyltransferase (EC 2.1.1.37), no gene assigned.
- S-Adenosyl-L-homocysteine + H2O → Adenine + S-Ribosyl-L-homocysteine in the cytosol. S-adenosylhomocysteine nucleosidase (EC 3.2.2.9), encoded by k141_28_134 or k141_35_277.
- S-Ribosyl-L-homocysteine → 4,5-dihydroxy-2,3-pentanedione + L-Homocysteine in the cytosol. S-ribosylhomocysteine cleavage enzyme (EC 4.4.1.21), encoded by k141_28_138.
- L-Homocysteine + L-Serine → L-Cystathionine + H2O in the cytosol. Cystathionine beta synthase (EC 4.2.1.22), encoded by k141_28_141.
- L-Cystathionine + H2O → 2-Oxobutanoate + L-Cysteine + Ammonium in the cytosol. Cystathionine g lyase (EC 4.4.1.1), encoded by k141_28_122 or k141_28_140 or k141_28_211.
- O Acetyl L homoserine + L-Cysteine ⇌ Acetate + L-Cystathionine + H+ in the cytosol. Metb1 (rev) (EC 2.5.1.48), encoded by k141_28_122 or k141_28_140.
- Acetate + H+ + L-Homocysteine + Sulfite + Oxidized thioredoxin → O Acetyl L homoserine + Reduced thioredoxin + Thiosulfate in the cytosol. HCYSS2, encoded by k141_28_29.
- O Acetyl L homoserine + Methanethiol → Acetate + H+ + L-Methionine in the cytosol. O acetylhomoserine  thiol  lyase (EC 2.5.1.49), encoded by k141_28_29 or (k141_28_141 and k141_28_211).
- H2O + L-Methionine → 2-Oxobutanoate + Methanethiol + Ammonium in the cytosol. Methionine g lyase (EC 4.4.1.11), encoded by k141_28_122 or k141_28_140 or k141_28_29.
- L-Homocysteine + 5 Methyltetrahydropteroyltri L glutamate C25H36N8O12 ⇌ Tetrahydropteroyltri L glutamate C24H34N8O12 + L-Methionine in the cytosol. MS_1, encoded by k141_32_147.
- O Acetyl L homoserine + Hydrogen sulfide → Acetate + H+ + L-Homocysteine in the cytosol. O acetylhomoserine  thiol  lyase (EC 2.5.1.49), encoded by k141_28_140 or k141_28_211 or k141_28_29.
- S-Adenosyl-L-methionine + L-Homocysteine → S-Adenosyl-L-homocysteine + H+ + L-Methionine in the cytosol. Homocysteine S-methyltransferase (EC 2.1.1.10), encoded by k141_31_145.
- L-Homocysteine + S-Methyl-L-methionine → H+ + 2 L-Methionine in the cytosol. Homocysteine Methyltransferase (EC 2.1.1.10), no gene assigned.
- 5-Methyltetrahydrofolate + L-Homocysteine → H+ + L-Methionine + 5,6,7,8-Tetrahydrofolate in the cytosol. Methionine synthase (EC 2.1.1.13), encoded by k141_15_55.
- L-Homocysteine + 5 Methyltetrahydropteroyltri L glutamate C25H36N8O12 → Tetrahydropteroyltri L glutamate C24H34N8O12 + L-Methionine in the cytosol. 5 methyltetrahydropteroyltriglutamate homocysteine S methyltransferase (EC 2.1.1.14), encoded by k141_15_55.
- Hydrogen sulfide + O-Succinyl-L-homoserine ⇌ L-Homocysteine + Succinate + H+ in the cytosol. O succinylhomoserine lyase  H2S (EC 2.5.1.-, 2.5.1.48), encoded by k141_28_122 or k141_28_29.
- Hydrogen sulfide + O-Succinyl-L-homoserine ⇌ H+ + L-Homocysteine + Succinate in the cytosol. O-succinylhomoserine lyase (H2S) (EC 2.5.1.-, 2.5.1.48), encoded by k141_28_140 or k141_28_29.
- L-Methionine Sulfoxide + Reduced thioredoxin → H2O + L-Methionine + Oxidized thioredoxin in the cytosol. L-methionine-S-oxide reductase (EC 1.8.4.13, 1.8.4.14), no gene assigned.
- L-methionine-R-sulfoxide + Reduced thioredoxin → H2O + L-Methionine + Oxidized thioredoxin in the cytosol. L-methionine-R-sulfoxide reductase (EC 1.8.4.14), no gene assigned.
- L-Cystathionine + H2O → L-Homocysteine + Ammonium + Pyruvate in the cytosol. Cystathionine b-lyase (EC 4.4.1.8), encoded by k141_28_122 or k141_28_140 or k141_5_19.
- L-Cysteine + O-Succinyl-L-homoserine → L-Cystathionine + H+ + Succinate in the cytosol. O-succinylhomoserine lyase (L-cysteine) (EC 2.5.1.48), encoded by k141_28_122 or k141_28_140 or k141_28_211 or k141_28_29.
- Acetyl-CoA + L-Homoserine → O Acetyl L homoserine + CoA in the cytosol. Homoserine O trans acetylase (EC 2.3.1.31), encoded by k141_19_19 or k141_28_29.
- L-Homoserine + Succinyl-CoA → CoA + O-Succinyl-L-homoserine in the cytosol. Homoserine O-succinyltransferase (EC 2.3.1.46), encoded by k141_19_19.
- H2O + O-Succinyl-L-homoserine → 2-Oxobutanoate + H+ + Ammonium + Succinate in the cytosol. O succinylhomoserine lyase  elimination   reversible (EC 2.5.1.48, 4.2.99.9), encoded by k141_28_122 or k141_28_140.